2702.424 (emmamglass/bacterialvaginosis_interactions): Pyrimidine metabolism
Organism: Gardnerella vaginalis
34 reactions and 35 genes.
The model file names no subsystems; reactions are grouped by the subsystem or pathway that their identifiers have in BiGG, VMH, KEGG or MetaCyc, so a group may be only a fragment of its pathway.
Gene identifiers with a prefix, such as gva:HMPREF0424_0917, appear to be sequence matches in KEGG and can belong to other species.

1. CARBPSYN-RXN, EC 6.3.5.5
   L-Glutamine + H2O + 2 ATP + H2CO3 → Carbamoylphosphate + 2 ADP + Phosphate + L-Glutamate + 2 H+  (cytosol)
   Genes: gva:HMPREF0424_0917 or haxi:HAALTHF_04080n or gva:HMPREF0424_0918

2. ASPCARBTRANS-RXN, EC 2.1.3.2
   L-Aspartate + Carbamoylphosphate → Phosphate + H+ + N-Carbamoyl-L-aspartate  (cytosol)
   Genes: gva:HMPREF0424_0927

3. Dihydroorotase, EC 3.5.2.3
   N-Carbamoyl-L-aspartate + H+ ⇌ S-Dihydroorotate + H2O  (cytosol)
   Genes: gva:HMPREF0424_0926

4. (S)-Dihydroorotate:Nad+ Oxidoreductase, EC 1.3.1.14, 1.3.3.2
   NAD + S-Dihydroorotate ⇌ NADH + H+ + Orotate  (cytosol)
   Genes: gva:HMPREF0424_0923

5. OPRT, EC 2.4.2.10
   PPi + H+ + Orotidylic acid ⇌ Orotate + PRPP  (cytosol)
   Genes: bla:BLA_0674 or gva:HMPREF0424_0921

6. UMP diphosphorylase, EC 2.4.2.9
   Uracil + PRPP → PPi + H+ + UMP  (cytosol)
   Genes: gva:HMPREF0424_0079

7. Rxnqt-4150, EC 3.1.3.5
   H2O + UMP → Phosphate + Uridine  (cytosol)
   Genes: bana:BARAN1_0251

8. Uridine:Phosphate Alpha-D-Ribosyltransferase, EC 2.4.2.2, 2.4.2.3
   Uridine + Phosphate ⇌ Uracil + Ribose 1-phosphate  (cytosol)
   Genes: pbf:CFX0092_A2771

9. deoxyuridine:orthophosphate 2-deoxy-D-ribosyltransferase, EC 2.4.2.1, 2.4.2.23, 2.4.2.3
   Phosphate + Deoxyuridine ⇌ Uracil + deoxyribose-1-phosphate  (cytosol)
   Genes: pbf:CFX0092_A2771

10. dTTP:uridine 5'-phosphotransferase, EC 2.7.1.48
   TTP + Uridine ⇌ H+ + UMP + dTDP  (cytosol)

11. Ump Kinase, EC 2.7.4.14, 2.7.4.22, 2.7.4.4
   ATP + H+ + UMP ⇌ ADP + UDP  (cytosol)
   Genes: ske:Sked_19860 or gvg:HMPREF0421_20809

12. dUTP:uridine 5'-phosphotransferase, EC 2.7.1.48
   Uridine + dUTP ⇌ H+ + UMP + dUDP  (cytosol)

13. 2'-Deoxyuridine 5'-diphosphate:oxidized-thioredoxin, EC 1.17.4.1
   UDP + trdrd ⇌ dUDP + trdox + H2O  (cytosol)
   Genes: gva:HMPREF0424_0176 or kcr:Kcr_0134 or gvg:HMPREF0421_21332

14. ATP:dUMP phosphotransferase, EC 2.7.4.4, 2.7.4.9
   ATP + H+ + dUMP ⇌ ADP + dUDP  (cytosol)
   Genes: gva:HMPREF0424_1272

15. 2'-Deoxycytidine diphosphate:oxidized-thioredoxin 2'-oxidoreductase, EC 1.17.4.1
   CDP + trdrd ⇌ dCDP + H2O + trdox  (cytosol)
   Genes: gva:HMPREF0424_0176 or kcr:Kcr_0134 or gvg:HMPREF0421_21332

16. Cytidylate Kinase, EC 2.7.4.14, 2.7.4.25
   ATP + H+ + dCMP ⇌ ADP + dCDP  (cytosol)
   Genes: ske:Sked_19860

17. Thioredoxin Reductase (Nadph), EC 1.6.4.5, 1.8.1.9
   NADPH + H+ + trdox ⇌ NADP + trdrd  (cytosol)
   Genes: sfu:Sfum_3874 or mter:4434518_02166 or gva:HMPREF0424_0054 or fll:EI427_00450

18. Thymidylate Kinase, EC 2.7.4.12, 2.7.4.13, 2.7.4.9
   ATP + H+ + dTMP ⇌ dTDP + ADP  (cytosol)
   Genes: gva:HMPREF0424_1272

19. (S)-dihydroorotate:quinone oxidoreductase, EC 1.3.5.2
   Chinone + S-Dihydroorotate ⇌ Quinol + Orotate  (cytosol)
   Genes: gva:HMPREF0424_0305

20. ODCase, EC 4.1.1.23
   Orotidylic acid + H+ → UMP + CO2  (cytosol)
   Genes: gva:HMPREF0424_0925 or gva:HMPREF0424_0916

21. 5'-Nucleotidase (Dcmp), EC 3.1.3.-, 3.1.3.5
   dCMP + H2O → Deoxycytidine + Phosphate  (cytosol)
   Genes: bana:BARAN1_0251

22. Cytidine-5'-Monophosphate Phosphohydrolase, EC 3.1.3.5, 3.1.3.91
   CMP + H2O → Cytidine + Phosphate  (cytosol)
   Genes: bana:BARAN1_0251

23. ATP:pseudouridine 5'-phosphotransferase, EC 2.7.1.83
   Pseudouridine + ATP ⇌ Pseudouridine 5'-phosphate + ADP + H+  (cytosol)
   Genes: gva:HMPREF0424_0317

24. P1,P4-Bis(5'-Uridyl)-Tetraphosphate Uridylohydrolase, EC 3.6.1.17
   UppppU + H2O → UTP + H+ + UMP  (cytosol)
   Genes: ruk:A4V00_00475 or pas:Pars_2202

25. CTP synthase, EC 6.3.4.2
   UTP + H2O + ATP + L-Glutamine → CTP + ADP + Phosphate + L-Glutamate + 2 H+  (cytosol)
   Genes: gva:HMPREF0424_0382

26. CTP aminohydrolase, EC 3.5.4.13
   H2O + CTP + H+ ⇌ NH3 + UTP  (cytosol)
   Genes: gva:HMPREF0424_1348

27. Utp:Ammonia Ligase (Adp-Forming), EC 6.3.4.2
   ATP + NH3 + UTP → ADP + Phosphate + CTP + 2 H+  (cytosol)
   Genes: gva:HMPREF0424_0382

28. Cytidylate Kinase, EC 2.7.4.14, 2.7.4.25
   ATP + CMP + H+ ⇌ ADP + CDP  (cytosol)
   Genes: ske:Sked_19860

29. Cytidine-5'-Monophosphate Phosphoribohydrolase, EC 3.2.2.10
   H2O + CMP ⇌ Cytosine + alpha-D-Ribose 5-phosphate  (cytosol)
   Genes: prag:EKN56_03970

30. Dctp Deaminase, EC 3.5.4.13
   dCTP + H2O + H+ ⇌ NH3 + dUTP  (cytosol)
   Genes: gva:HMPREF0424_1348

31. Dutp Pyrophosphatase, EC 3.6.1.19, 3.6.1.23
   dUTP + H2O → dUMP + PPi + 2 H+  (cytosol)
   Genes: gva:HMPREF0424_0340 or cst:CLOST_0588 or gva:HMPREF0424_0703 or hadh:FRZ61_49710

32. 5'-Nucleotidase (Dump), EC 3.1.3.5
   H2O + dUMP → Phosphate + Deoxyuridine  (cytosol)
   Genes: bana:BARAN1_0251

33. 5,10-Methylenetetrahydrofolate:dUMP C-methyltransferase, EC 2.1.1.45
   5-10-Methylenetetrahydrofolate + dUMP → dTMP + Dihydrofolate  (cytosol)
   Genes: gva:HMPREF0424_0404

34. 5'-nucleotidase (dTMP), EC 3.1.3.35, 3.1.3.5
   dTMP + H2O → Thymidine + Phosphate  (cytosol)
   Genes: bana:BARAN1_0251

Genes: pbf:CFX0092_A2771, gva:HMPREF0424_0917, haxi:HAALTHF_04080n, gva:HMPREF0424_0918, gva:HMPREF0424_0925, gva:HMPREF0424_0916, gva:HMPREF0424_0176, kcr:Kcr_0134, gvg:HMPREF0421_21332, gva:HMPREF0424_0340, cst:CLOST_0588, gva:HMPREF0424_0703, hadh:FRZ61_49710, bana:BARAN1_0251, gva:HMPREF0424_0317, gva:HMPREF0424_0404, gva:HMPREF0424_0926, gva:HMPREF0424_0382, bla:BLA_0674, gva:HMPREF0424_0921, ruk:A4V00_00475, pas:Pars_2202, sfu:Sfum_3874, mter:4434518_02166, gva:HMPREF0424_0054, fll:EI427_00450, gva:HMPREF0424_0079, gva:HMPREF0424_0923, gva:HMPREF0424_1272, ske:Sked_19860, gvg:HMPREF0421_20809, gva:HMPREF0424_0305, prag:EKN56_03970, gva:HMPREF0424_1348, gva:HMPREF0424_0927